# Cardiolipin Biosynthesis CL(22:5(4Z,7Z,10Z,13Z,16Z)/20:2(11Z,14Z)/20:3(11Z,14Z,17Z)/22:5(4Z,7Z,10Z,13Z,16Z)) (SMP0713636)

Organism: Rattus norvegicus
Category: Metabolite Pathway / Metabolic

## Summary
Cardiolipin (CL) is an important component of the inner mitochondrial membrane where it constitutes about 20% of the total lipid composition. It is essential for the optimal function of numerous enzymes that are involved in mitochondrial energy metabolism (Wikipedia). Cardiolipin biosynthesis occurs mainly in the mitochondria, but there also exists an alternative synthesis route for CDP-diacylglycerol that takes place in the endoplasmic reticulum. This second route may supplement this pathway. All membrane-localized enzymes are coloured dark green in the image. First, dihydroxyacetone phosphate (or glycerone phosphate) from glycolysis is used by the cytosolic enzyme glycerol-3-phosphate dehydrogenase [NAD(+)] to synthesize sn-glycerol 3-phosphate. Second, the mitochondrial outer membrane enzyme glycerol-3-phosphate acyltransferase esterifies an acyl-group to the sn-1 position of sn-glycerol 3-phosphate to form 1-acyl-sn-glycerol 3-phosphate (lysophosphatidic acid or LPA). Third, the enzyme 1-acyl-sn-glycerol-3-phosphate acyltransferase converts LPA into phosphatidic acid (PA or 1,2-diacyl-sn-glycerol 3-phosphate) by esterifying an acyl-group to the sn-2 position of the glycerol backbone. PA is then transferred to the inner mitochondrial membrane to continue cardiolipin synthesis. Fourth, magnesium-dependent phosphatidate cytidylyltransferase catalyzes the conversion of PA into CDP-diacylglycerol. Fifth, CDP-diacylglycerol--glycerol-3-phosphate 3-phosphatidyltransferase synthesizes phosphatidylglycerophosphate (PGP). Sixth, phosphatidylglycerophosphatase and protein-tyrosine phosphatase dephosphorylates PGP to form phosphatidylglycerol (PG). Last, cardiolipin synthase catalyzes the synthesis of cardiolipin by transferring a phosphatidyl group from a second CDP-diacylglycerol to PG. It requires a divalent metal cation cofactor.

## References
PMID 15057822, PMID 22673903, PMID 15489334, PMID 15632090